One subsystem of 1262755.0 (lanl/friendlyNets), a genome-scale metabolic model of Blautia sp. CAG:237: 3 reactions and 6 genes.
The model file names no subsystems; reactions are grouped by the subsystem or pathway that their identifiers have in BiGG, VMH, KEGG or MetaCyc, so a group may be only a fragment of its pathway.

1. ATP:glycerol 3-phosphotransferase, EC 2.7.1.30
   Glycerol + ATP -> ADP + H+ + Glycerol-3-phosphate  (cytosol)
   Genes: CDB78021.1 or CDB77720.1

2. Glycerol:NAD+ oxidoreductase, EC 1.1.1.-, 1.1.1.1, 1.1.1.21
   NAD + Glycerol <-> NADH + H+ + D-Glyceraldehyde  (cytosol)
   Genes: CDB76823.1 or CDB78655.1 or CDB78359.1

3. D-Glyceraldehyde:NAD+ oxidoreductase, EC 1.2.1.3
   H2O + NAD + D-Glyceraldehyde -> NADH + 2 H+ + Glycerate  (cytosol)
   Genes: CDB77339.1

Subsystem: Glycerolipid metabolism